# Starch and sucrose metabolism - Yersinia pestis Harbin 35 (biovar Medievalis)
KEGG pathway yph00500
Organism: Yersinia pestis Harbin 35 (biovar Medievalis) (Prokaryotes > Bacteria > Enterobacteria > Yersinia)
Derived from the reference map by orthology, which does not show that the pathway is active here.
Class: Metabolism > Carbohydrate metabolism

[Glycogen biosynthesis, glucose-1P => glycogen/starch (module M00854, complete in this genome)]
Step 1: D-Glucose 1-phosphate => UDP-glucose. UTP + D-Glucose 1-phosphate <=> Diphosphate + UDP-glucose (R00289, EC 2.7.7.9). Catalysed by UTP--glucose-1-phosphate uridylyltransferase: galF (YPC_2610), galU (YPC_2611).
Step 2: UDP-glucose => Amylose. Reaction R00292. No gene is listed for this step.
Step 3: From the substrate of step 1: D-Glucose 1-phosphate => ADP-glucose. ATP + D-Glucose 1-phosphate <=> Diphosphate + ADP-glucose (R00948, EC 2.7.7.27). Catalysed by glucose-1-phosphate adenylyltransferase: YPC_4439.
Step 4: ADP-glucose => Amylose. ADP-glucose + Amylose <=> ADP + Amylose (R02421, EC 2.4.1.21). Catalysed by starch synthase: glgA (YPC_4437).
Step 5: Amylose <=> Starch (R02110, EC 2.4.1.18). Catalysed by 1,4-alpha-glucan branching enzyme: glgB (YPC_4441).

[Glycogen degradation, glycogen => glucose-6P (module M00855, complete in this genome)]
Step 1: Starch => D-Glucose 1-phosphate. Starch + Orthophosphate <=> Amylose + D-Glucose 1-phosphate (R02111, EC 2.4.1.1). Catalysed by glycogen phosphorylase: glgP (YPC_4436); 4-alpha-glucanotransferase: malQ (YPC_0060); glycogen debranching enzyme: glgX (YPC_4440).
Step 2: D-Glucose 1-phosphate <=> D-Glucose 6-phosphate (R08639, EC 5.4.2.2). Catalysed by phosphoglucomutase: pgm (YPC_3172).

[Further reactions]
D-Glucose 1-phosphate => CDP-glucose. CTP + D-Glucose 1-phosphate <=> Diphosphate + CDP-glucose (R00956, EC 2.7.7.33). Catalysed by glucose-1-phosphate cytidylyltransferase: ddhA (YPC_3394).
D-Glucose => D-Glucose 6-phosphate. ATP + D-Glucose <=> ADP + D-Glucose 6-phosphate (R00299, EC 2.7.1.2). Catalysed by glucokinase: glk (YPC_1418).
D-Glucose 6-phosphate <=> D-Fructose 6-phosphate (R00771, EC 5.3.1.9). Catalysed by glucose-6-phosphate isomerase: pgi (YPC_0033).
alpha,alpha'-Trehalose 6-phosphate => D-Glucose + D-Glucose 6-phosphate. H2O + alpha,alpha'-Trehalose 6-phosphate <=> D-Glucose + D-Glucose 6-phosphate (R00837, EC 3.2.1.93). Catalysed by trehalose-6-phosphate hydrolase: treC (YPC_4308).
alpha,alpha-Trehalose => alpha,alpha'-Trehalose 6-phosphate. alpha,alpha-Trehalose + Protein N(pi)-phospho-L-histidine <=> alpha,alpha'-Trehalose 6-phosphate + Protein histidine (R02780, EC 2.7.1.201). Catalysed by sugar PTS system EIIA component: crr (YPC_1390); trehalose PTS system EIIBC or EIIBCA component: treB (YPC_4307).
Cellobiose => D-Glucose. Cellobiose + H2O <=> 2 D-Glucose (R00306, EC 3.2.1.21). Catalysed by beta-glucosidase: bglB (YPC_3325), YPC_3963.
Cellobiose => 6-Phospho-beta-D-glucosyl-(1,4)-D-glucose. Protein N(pi)-phospho-L-histidine + Cellobiose <=> Protein histidine + 6-Phospho-beta-D-glucosyl-(1,4)-D-glucose (R11172, EC 2.7.1.205). Catalysed by cellobiose PTS system EIIA component: celC (YPC_3178); cellobiose PTS system EIIB component: celA (YPC_3180); cellobiose PTS system EIIC component: celB (YPC_3179).
6-Phospho-beta-D-glucosyl-(1,4)-D-glucose => D-Glucose 6-phosphate + D-Glucose. 6-Phospho-beta-D-glucosyl-(1,4)-D-glucose + H2O <=> D-Glucose + D-Glucose 6-phosphate (R00839, EC 3.2.1.86). Catalysed by 6-phospho-beta-glucosidase: YPC_0104; 6-phospho-beta-glucosidase: bglA (YPC_2947).
Cellodextrin => Cellobiose + D-Glucose. Cellodextrin + (n-2) H2O <=> (n-2) D-Glucose + Cellobiose (R02887, EC 3.2.1.21). Catalysed by beta-glucosidase: bglB, YPC_3963.
Starch <=> Dextrin + Maltose (R02112, EC 3.2.1.1). Catalysed by alpha-amylase: malS (YPC_4600).
Maltose => D-Glucose. Maltose + H2O <=> 2 D-Glucose (R00028, EC 3.2.1.20). Catalysed by alpha-glucosidase: YPC_0967, malZ (YPC_3486).
Maltose => Maltose 6'-phosphate. Protein N(pi)-phospho-L-histidine + Maltose <=> Protein histidine + Maltose 6'-phosphate (R04111, EC 2.7.1.208). Catalysed by sugar PTS system EIIA component: crr.
Maltose => D-Glucose + Amylose. Amylose + n D-Glucose <=> n Maltose (R05196, EC 2.4.1.25). Catalysed by 4-alpha-glucanotransferase: malQ.
Maltodextrin => Maltose. Maltodextrin + H2O <=> Maltose (R11262, EC 3.2.1.1). Catalysed by alpha-amylase: malS.
Sucrose => D-Glucose + D-Fructose. Sucrose + H2O <=> D-Fructose + D-Glucose (R00801, EC 3.2.1.20). Catalysed by alpha-glucosidase: YPC_0967, malZ.
D-Fructose => D-Fructose 6-phosphate. ATP + D-Fructose <=> ADP + D-Fructose 6-phosphate (R00760, EC 2.7.1.4). Catalysed by fructokinase: mak (YPC_3495).
beta-D-Glucoside => D-Glucose. beta-D-Glucoside + H2O <=> D-Glucose + ROH (R03527, EC 3.2.1.21). Catalysed by beta-glucosidase: bglB, YPC_3963.

[Modules complete in this genome]
Glycogen degradation, glycogen => glucose-6P (M00855)
Glycogen biosynthesis, glucose-1P => glycogen/starch (M00854)
